Cardiolipin Biosynthesis CL(11:0/14:0/i-17:0/i-17:0) (SMP0184247, PW185939)

Organism: Homo sapiens
Category: Metabolite Pathway / Metabolic

Description
Cardiolipin (CL) is an important component of the inner mitochondrial membrane where it constitutes about 20% of the total lipid composition. It is essential for the optimal function of numerous enzymes that are involved in mitochondrial energy metabolism (Wikipedia). Cardiolipin biosynthesis occurs mainly in the mitochondria, but there also exists an alternative synthesis route for CDP-diacylglycerol that takes place in the endoplasmic reticulum. This second route may supplement this pathway. All membrane-localized enzymes are coloured dark green in the image. First, dihydroxyacetone phosphate (or glycerone phosphate) from glycolysis is used by the cytosolic enzyme glycerol-3-phosphate dehydrogenase [NAD(+)] to synthesize sn-glycerol 3-phosphate. Second, the mitochondrial outer membrane enzyme glycerol-3-phosphate acyltransferase esterifies an acyl-group to the sn-1 position of sn-glycerol 3-phosphate to form 1-acyl-sn-glycerol 3-phosphate (lysophosphatidic acid or LPA). Third, the enzyme 1-acyl-sn-glycerol-3-phosphate acyltransferase converts LPA into phosphatidic acid (PA or 1,2-diacyl-sn-glycerol 3-phosphate) by esterifying an acyl-group to the sn-2 position of the glycerol backbone. PA is then transferred to the inner mitochondrial membrane to continue cardiolipin synthesis. Fourth, magnesium-dependent phosphatidate cytidylyltransferase catalyzes the conversion of PA into CDP-diacylglycerol. Fifth, CDP-diacylglycerol--glycerol-3-phosphate 3-phosphatidyltransferase synthesizes phosphatidylglycerophosphate (PGP). Sixth, phosphatidylglycerophosphatase and protein-tyrosine phosphatase dephosphorylates PGP to form phosphatidylglycerol (PG). Last, cardiolipin synthase catalyzes the synthesis of cardiolipin by transferring a phosphatidyl group from a second CDP-diacylglycerol to PG. It requires a divalent metal cation cofactor.

Proteins
Glycerol-3-phosphate dehydrogenase [NAD(+)], cytoplasmic (GPD1, P21695); 1-Acyl-sn-glycerol-3-phosphate acyltransferase epsilon (AGPAT5, Q9NUQ2); Phosphatidate cytidylyltransferase 2 (CDS2, O95674); CDP-diacylglycerol--glycerol-3-phosphate 3-phosphatidyltransferase, mitochondrial (PGS1, Q32NB8); Phosphatidylglycerophosphatase and protein-tyrosine phosphatase 1 (PTPMT1, Q8WUK0); Cardiolipin synthase (CRLS1, Q9UJA2); Glycerol-3-phosphate acyltransferase

Genes in the diagram
GPAM

Metabolites
CDP-DG(i-17:0/i-17:0); Coenzyme A; Cytidine monophosphate; Cytidine triphosphate; Dihydroxyacetone phosphate; Glycerol 3-phosphate; Hydrogen Ion; NAD; NADH; PG(16:0/16:0); Phosphate; Pyrophosphate; Tetradecanoyl-CoA ; Undecanoyl-CoA; Water

Reactions among these elements
1. Dihydroxyacetone phosphate + NADH => Glycerol 3-phosphate + NAD; catalysed by Glycerol-3-phosphate dehydrogenase [NAD(+)], cytoplasmic (GPD1)

References
PMID 16678169, PMID 21173190, PMID 22409430, PMID 18238778, PMID 24549054, PMID 7772607, PMID 14702039, PMID 17974005